Cholesterol metabolism in Staphylococcus aureus M1060
Subsystem of AGORA2 Staphylococcus aureus M1060, a genome-scale metabolic model of Staphylococcus aureus M1060, version 2.01. It holds 6 reactions and 5 genes.

1. Dimethylallyltranstransferase (DMATT), EC 2.5.1.1
   Dimethylallyl diphosphate + Isopentenyl diphosphate => Geranyl diphosphate + Diphosphate  (cytosol)
   Genes: unknown genes and I891_RS15005 and unknown gene

2. Geranyltranstransferase (GRTT), EC 2.5.1.10
   Geranyl diphosphate + Isopentenyl diphosphate => Farnesyl diphosphate + Diphosphate  (cytosol)
   Genes: unknown genes and I891_RS15005

3. farnesyl-diphosphate:farnesyl-diphosphate farnesyltransferase (4,4-diapophytoene forming) (FRDPFT)
   2 Farnesyl diphosphate => Dehydrosqualene + 2 Diphosphate  (cytosol)
   Genes: I891_RS06755

4. Farnesyltranstransferase (FRTT), EC 2.5.1.29
   Farnesyl diphosphate + Isopentenyl diphosphate => 2-trans,6-trans,10-trans-geranylgeranyl diphosphate(3-) + Diphosphate  (cytosol)
   Genes: I891_RS14470 or I891_RS14480

5. Farnesyltranstransferase (Trans, Trans, Cis-Geranylgeranyl Diphosphate-Generating) (FT), EC 2.5.1.-
   Farnesyl diphosphate + Isopentenyl diphosphate => Diphosphate + trans,trans,cis-Geranylgeranyl diphosphate  (cytosol)
   Genes: I891_RS13445

6. (R)-Mevalonate:NADP+ Oxidoreductase (Coa Acylating) (r0488), EC 1.1.1.34
   CoA + (R)-mevalonate + 2 NADP+ <=> 2 H+ + Hydroxymethylglutaryl-CoA + 2 NADPH  (cytosol)

Genes: I891_RS15005, I891_RS06755, I891_RS14470, I891_RS14480, I891_RS13445